Reactions with no subsystem in Bacillus cereus (strain AH820) (part 39 of 76)
Subsystem of Path2Models BMID000000140499, a genome-scale metabolic model of Bacillus cereus (strain AH820). It holds 771 reactions and 20000 genes.

reaction | equation | compartment | EC | gene rule | PMID
(continued) or MetaCyc_GHSL_1385_MONOMER_4232 or MetaCyc_GHSL_1385_MONOMER_4233 or MetaCyc_GHSL_1385_MONOMER_4234 or MetaCyc_GHSL_1385_MONOMER_4235 or MetaCyc_GHSL_1385_MONOMER_4236 or MetaCyc_GHSL_1385_MONOMER_4237 or MetaCyc_GHSL_1385_MONOMER_4238 or MetaCyc_GHSL_1385_MONOMER_4239 or MetaCyc_GHSL_1385_MONOMER_4240 or MetaCyc_GHSL_1385_MONOMER_4241 or MetaCyc_GHSL_1385_MONOMER_4242 or MetaCyc_GHSL_1385_MONOMER_4243 or MetaCyc_GHSL_1385_MONOMER_4244 or MetaCyc_GHSL_1385_MONOMER_4245 or MetaCyc_GHSL_1385_MONOMER_4246 or MetaCyc_GHSL_1385_MONOMER_4247 or MetaCyc_GHSL_1385_MONOMER_4248 or MetaCyc_GHSL_1385_MONOMER_4249 or MetaCyc_GHSL_1385_MONOMER_4250 or MetaCyc_GHSL_1385_MONOMER_4251 or MetaCyc_GHSL_1385_MONOMER_4252 or MetaCyc_GHSL_1385_MONOMER_4253 or MetaCyc_GHSL_1385_MONOMER_4254 or MetaCyc_GHSL_1385_MONOMER_4255 or MetaCyc_GHSL_1385_MONOMER_4256 or MetaCyc_GHSL_1385_MONOMER_4257 or MetaCyc_GHSL_1385_MONOMER_4258 or MetaCyc_GHSL_1385_MONOMER_4259 or MetaCyc_GHSL_1385_MONOMER_4260 or MetaCyc_GHSL_1385_MONOMER_4261 or MetaCyc_GHSL_1385_MONOMER_4262 or MetaCyc_GHSL_1385_MONOMER_4263 or MetaCyc_GHSL_1385_MONOMER_4264 or MetaCyc_GHSL_1385_MONOMER_4265 or MetaCyc_GHSL_1385_MONOMER_4266 or MetaCyc_GHSL_1385_MONOMER_4267 or MetaCyc_GHSL_1385_MONOMER_4268 or MetaCyc_GHSL_1385_MONOMER_4269 or MetaCyc_GHSL_1385_MONOMER_4270 or MetaCyc_GHSL_1385_MONOMER_4271 or MetaCyc_GHSL_1385_MONOMER_4272 or MetaCyc_GHSL_1385_MONOMER_4273 or MetaCyc_GHSL_1385_MONOMER_4274 or MetaCyc_GHSL_1385_MONOMER_4275 or MetaCyc_GHSL_1385_MONOMER_4276 or MetaCyc_GHSL_1385_MONOMER_4277 or MetaCyc_GHSL_1385_MONOMER_4278 or MetaCyc_GHSL_1385_MONOMER_4279 or MetaCyc_GHSL_1385_MONOMER_4280 or MetaCyc_GHSL_1385_MONOMER_4281 or MetaCyc_GHSL_1385_MONOMER_4282 or MetaCyc_GHSL_1385_MONOMER_4283 or MetaCyc_GHSL_1385_MONOMER_4284 or MetaCyc_GHSL_1385_MONOMER_4285 or MetaCyc_GHSL_1385_MONOMER_4286 or MetaCyc_GHSL_1385_MONOMER_4287 or MetaCyc_GHSL_1385_MONOMER_4288 or MetaCyc_GHSL_1385_MONOMER_4289 or MetaCyc_GHSL_1385_MONOMER_4290 or MetaCyc_GHSL_1385_MONOMER_4291 or MetaCyc_GHSL_1385_MONOMER_4292 or MetaCyc_GHSL_1385_MONOMER_4293 or MetaCyc_GHSL_1385_MONOMER_4294 or MetaCyc_GHSL_1385_MONOMER_4295 or MetaCyc_GHSL_1385_MONOMER_4296 or MetaCyc_GHSL_1385_MONOMER_4297 or MetaCyc_GHSL_1385_MONOMER_4298 or MetaCyc_GHSL_1385_MONOMER_4299 or MetaCyc_GHSL_1385_MONOMER_4300 or MetaCyc_GHSL_1385_MONOMER_4301 or MetaCyc_GHSL_1385_MONOMER_4302 or MetaCyc_GHSL_1385_MONOMER_4303 or MetaCyc_GHSL_1385_MONOMER_4304 or MetaCyc_GHSL_1385_MONOMER_4305 or MetaCyc_GHSL_1385_MONOMER_4306 or MetaCyc_GHSL_1385_MONOMER_4307 or MetaCyc_GHSL_1385_MONOMER_4308 or MetaCyc_GHSL_1385_MONOMER_4309 or MetaCyc_GHSL_1385_MONOMER_4310 or MetaCyc_GHSL_1385_MONOMER_4311 or MetaCyc_GHSL_1385_MONOMER_4312 or MetaCyc_GHSL_1385_MONOMER_4313 or MetaCyc_GHSL_1385_MONOMER_4314 or MetaCyc_GHSL_1385_MONOMER_4315 or MetaCyc_GHSL_1385_MONOMER_4316 or MetaCyc_GHSL_1385_MONOMER_4317 or MetaCyc_GHSL_1385_MONOMER_4318 or MetaCyc_GHSL_1385_MONOMER_4319 or MetaCyc_GHSL_1385_MONOMER_4320 or MetaCyc_GHSL_1385_MONOMER_4321 or MetaCyc_GHSL_1385_MONOMER_4322 or MetaCyc_GHSL_1385_MONOMER_4323 or MetaCyc_GHSL_1385_MONOMER_4324 or MetaCyc_GHSL_1385_MONOMER_4325 or MetaCyc_GHSL_1385_MONOMER_4326 or MetaCyc_GHSL_1385_MONOMER_4327 or MetaCyc_GHSL_1385_MONOMER_4328 or MetaCyc_GHSL_1385_MONOMER_4329 or MetaCyc_GHSL_1385_MONOMER_4330 or MetaCyc_GHSL_1385_MONOMER_4331 or MetaCyc_GHSL_1385_MONOMER_4332 or MetaCyc_GHSL_1385_MONOMER_4333 or MetaCyc_GHSL_1385_MONOMER_4334 or MetaCyc_GHSL_1385_MONOMER_4335 or MetaCyc_GHSL_1385_MONOMER_4336 or MetaCyc_GHSL_1385_MONOMER_4337 or MetaCyc_GHSL_1385_MONOMER_4338 or MetaCyc_GHSL_1385_MONOMER_4339 or MetaCyc_GHSL_1385_MONOMER_4340 or MetaCyc_GHSL_1385_MONOMER_4341 or MetaCyc_GHSL_1385_MONOMER_4342 or MetaCyc_GHSL_1385_MONOMER_4343 or MetaCyc_GHSL_1385_MONOMER_4344 or MetaCyc_GHSL_1385_MONOMER_4345 or MetaCyc_GHSL_1385_MONOMER_4346 or MetaCyc_GHSL_1385_MONOMER_4347 or MetaCyc_GHSL_1385_MONOMER_4348 or MetaCyc_GHSL_1385_MONOMER_4349 or MetaCyc_GHSL_1385_MONOMER_4350 or MetaCyc_GHSL_1385_MONOMER_4351 or MetaCyc_GHSL_1385_MONOMER_4352 or MetaCyc_GHSL_1385_MONOMER_4353 or MetaCyc_GHSL_1385_MONOMER_4354 or MetaCyc_GHSL_1385_MONOMER_4355 or MetaCyc_GHSL_1385_MONOMER_4356 or MetaCyc_GHSL_1385_MONOMER_4357 or MetaCyc_GHSL_1385_MONOMER_4358 or MetaCyc_GHSL_1385_MONOMER_4359 or MetaCyc_GHSL_1385_MONOMER_4360 or MetaCyc_GHSL_1385_MONOMER_4361 or MetaCyc_GHSL_1385_MONOMER_4362 or MetaCyc_GHSL_1385_MONOMER_4363 or MetaCyc_GHSL_1385_MONOMER_4364 or MetaCyc_GHSL_1385_MONOMER_4365 or MetaCyc_GHSL_1385_MONOMER_4366 or MetaCyc_GHSL_1385_MONOMER_4367 or MetaCyc_GHSL_1385_MONOMER_4368 or MetaCyc_GHSL_1385_MONOMER_4369 or MetaCyc_GHSL_1385_MONOMER_4370 or MetaCyc_GHSL_1385_MONOMER_4371 or MetaCyc_GHSL_1385_MONOMER_4372 or MetaCyc_GHSL_1385_MONOMER_4373 or MetaCyc_GHSL_1385_MONOMER_4374 or MetaCyc_GHSL_1385_MONOMER_4375 or MetaCyc_GHSL_1385_MONOMER_4376 or MetaCyc_GHSL_1385_MONOMER_4377 or MetaCyc_GHSL_1385_MONOMER_4378 or MetaCyc_GHSL_1385_MONOMER_4379 or MetaCyc_GHSL_1385_MONOMER_4380 or MetaCyc_GHSL_1385_MONOMER_4381 or MetaCyc_GHSL_1385_MONOMER_4382 or MetaCyc_GHSL_1385_MONOMER_4383 or MetaCyc_GHSL_1385_MONOMER_4384 or MetaCyc_GHSL_1385_MONOMER_4385 or MetaCyc_GHSL_1385_MONOMER_4386 or MetaCyc_GHSL_1385_MONOMER_4387 or MetaCyc_GHSL_1385_MONOMER_4388 or MetaCyc_GHSL_1385_MONOMER_4389 or MetaCyc_GHSL_1385_MONOMER_4390 or MetaCyc_GHSL_1385_MONOMER_4391 or MetaCyc_GHSL_1385_MONOMER_4392 or MetaCyc_GHSL_1385_MONOMER_4393 or MetaCyc_GHSL_1385_MONOMER_4394 or MetaCyc_GHSL_1385_MONOMER_4395 or MetaCyc_GHSL_1385_MONOMER_4396 or MetaCyc_GHSL_1385_MONOMER_4397 or MetaCyc_GHSL_1385_MONOMER_4398 or MetaCyc_GHSL_1385_MONOMER_4399 or MetaCyc_GHSL_1385_MONOMER_4400 or MetaCyc_GHSL_1385_MONOMER_4401 or MetaCyc_GHSL_1385_MONOMER_4402 or MetaCyc_GHSL_1385_MONOMER_4403 or MetaCyc_GHSL_1385_MONOMER_4404 or MetaCyc_GHSL_1385_MONOMER_4405 or MetaCyc_GHSL_1385_MONOMER_4406 or MetaCyc_GHSL_1385_MONOMER_4407 or MetaCyc_GHSL_1385_MONOMER_4408 or MetaCyc_GHSL_1385_MONOMER_4409 or MetaCyc_GHSL_1385_MONOMER_4410 or MetaCyc_GHSL_1385_MONOMER_4411 or MetaCyc_GHSL_1385_MONOMER_4412 or MetaCyc_GHSL_1385_MONOMER_4413 or MetaCyc_GHSL_1385_MONOMER_4414 or MetaCyc_GHSL_1385_MONOMER_4415 or MetaCyc_GHSL_1385_MONOMER_4416 or MetaCyc_GHSL_1385_MONOMER_4417 or MetaCyc_GHSL_1385_MONOMER_4418 or MetaCyc_GHSL_1385_MONOMER_4419 or MetaCyc_GHSL_1385_MONOMER_4420 or MetaCyc_GHSL_1385_MONOMER_4421 or MetaCyc_GHSL_1385_MONOMER_4422 or MetaCyc_GHSL_1385_MONOMER_4423 or MetaCyc_GHSL_1385_MONOMER_4424 or MetaCyc_GHSL_1385_MONOMER_4425 or MetaCyc_GHSL_1385_MONOMER_4426 or MetaCyc_GHSL_1385_MONOMER_4427 or MetaCyc_GHSL_1385_MONOMER_4428 or MetaCyc_GHSL_1385_MONOMER_4429 or MetaCyc_GHSL_1385_MONOMER_4430 or MetaCyc_GHSL_1385_MONOMER_4431 or MetaCyc_GHSL_1385_MONOMER_4432 or MetaCyc_GHSL_1385_MONOMER_4433 or MetaCyc_GHSL_1385_MONOMER_4434 or MetaCyc_GHSL_1385_MONOMER_4435 or MetaCyc_GHSL_1385_MONOMER_4436 or MetaCyc_GHSL_1385_MONOMER_4437 or MetaCyc_GHSL_1385_MONOMER_4438 or MetaCyc_GHSL_1385_MONOMER_4439 or MetaCyc_GHSL_1385_MONOMER_4440 or MetaCyc_GHSL_1385_MONOMER_4441 or MetaCyc_GHSL_1385_MONOMER_4442 or MetaCyc_GHSL_1385_MONOMER_4443 or MetaCyc_GHSL_1385_MONOMER_4444 or MetaCyc_GHSL_1385_MONOMER_4445 or MetaCyc_GHSL_1385_MONOMER_4446 or MetaCyc_GHSL_1385_MONOMER_4447 or MetaCyc_GHSL_1385_MONOMER_4448 or MetaCyc_GHSL_1385_MONOMER_4449 or MetaCyc_GHSL_1385_MONOMER_4450 or MetaCyc_GHSL_1385_MONOMER_4451 or MetaCyc_GHSL_1385_MONOMER_4452 or MetaCyc_GHSL_1385_MONOMER_4453 or MetaCyc_GHSL_1385_MONOMER_4454 or MetaCyc_GHSL_1385_MONOMER_4455 or MetaCyc_GHSL_1385_MONOMER_4456 or MetaCyc_GHSL_1385_MONOMER_4457 or MetaCyc_GHSL_1385_MONOMER_4458 or MetaCyc_GHSL_1385_MONOMER_4459 or MetaCyc_GHSL_1385_MONOMER_4460 or MetaCyc_GHSL_1385_MONOMER_4461 or MetaCyc_GHSL_1385_MONOMER_4462 or MetaCyc_GHSL_1385_MONOMER_4463 or MetaCyc_GHSL_1385_MONOMER_4464 or MetaCyc_GHSL_1385_MONOMER_4465 or MetaCyc_GHSL_1385_MONOMER_4466 or MetaCyc_GHSL_1385_MONOMER_4467 or MetaCyc_GHSL_1385_MONOMER_4468 or MetaCyc_GHSL_1385_MONOMER_4469 or MetaCyc_GHSL_1385_MONOMER_4470 or MetaCyc_GHSL_1385_MONOMER_4471 or MetaCyc_GHSL_1385_MONOMER_4472 or MetaCyc_GHSL_1385_MONOMER_4473 or MetaCyc_GHSL_1385_MONOMER_4474 or MetaCyc_GHSL_1385_MONOMER_4475 or MetaCyc_GHSL_1385_MONOMER_4476 or MetaCyc_GHSL_1385_MONOMER_4477 or MetaCyc_GHSL_1385_MONOMER_4478 or MetaCyc_GHSL_1385_MONOMER_4479 or MetaCyc_GHSL_1385_MONOMER_4480 or MetaCyc_GHSL_1385_MONOMER_4481 or MetaCyc_GHSL_1385_MONOMER_4482 or MetaCyc_GHSL_1385_MONOMER_4483 or MetaCyc_GHSL_1385_MONOMER_4484 or MetaCyc_GHSL_1385_MONOMER_4485 or MetaCyc_GHSL_1385_MONOMER_4486 or MetaCyc_GHSL_1385_MONOMER_4487 or MetaCyc_GHSL_1385_MONOMER_4488 or MetaCyc_GHSL_1385_MONOMER_4489 or MetaCyc_GHSL_1385_MONOMER_4490 or MetaCyc_GHSL_1385_MONOMER_4491 or MetaCyc_GHSL_1385_MONOMER_4492 or MetaCyc_GHSL_1385_MONOMER_4493 or MetaCyc_GHSL_1385_MONOMER_4494 or MetaCyc_GHSL_1385_MONOMER_4495 or MetaCyc_GHSL_1385_MONOMER_4496 or MetaCyc_GHSL_1385_MONOMER_4497 or MetaCyc_GHSL_1385_MONOMER_4498 or MetaCyc_GHSL_1385_MONOMER_4499 or MetaCyc_GHSL_1385_MONOMER_4500 or MetaCyc_GHSL_1385_MONOMER_4501 or MetaCyc_GHSL_1385_MONOMER_4502 or MetaCyc_GHSL_1385_MONOMER_4503 or MetaCyc_GHSL_1385_MONOMER_4504 or MetaCyc_GHSL_1385_MONOMER_4505 or MetaCyc_GHSL_1385_MONOMER_4506 or MetaCyc_GHSL_1385_MONOMER_4507 or MetaCyc_GHSL_1385_MONOMER_4508 or MetaCyc_GHSL_1385_MONOMER_4509 or MetaCyc_GHSL_1385_MONOMER_4510 or MetaCyc_GHSL_1385_MONOMER_4511 or MetaCyc_GHSL_1385_MONOMER_4512 or MetaCyc_GHSL_1385_MONOMER_4513 or MetaCyc_GHSL_1385_MONOMER_4514 or MetaCyc_GHSL_1385_MONOMER_4515 or MetaCyc_GHSL_1385_MONOMER_4516 or MetaCyc_GHSL_1385_MONOMER_4517 or MetaCyc_GHSL_1385_MONOMER_4518 or MetaCyc_GHSL_1385_MONOMER_4519 or MetaCyc_GHSL_1385_MONOMER_4520 or MetaCyc_GHSL_1385_MONOMER_4521 or MetaCyc_GHSL_1385_MONOMER_4522 or MetaCyc_GHSL_1385_MONOMER_4523 or MetaCyc_GHSL_1385_MONOMER_4524 or MetaCyc_GHSL_1385_MONOMER_4525 or MetaCyc_GHSL_1385_MONOMER_4526 or MetaCyc_GHSL_1385_MONOMER_4527 or MetaCyc_GHSL_1385_MONOMER_4528 or MetaCyc_GHSL_1385_MONOMER_4529 or MetaCyc_GHSL_1385_MONOMER_4530 or MetaCyc_GHSL_1385_MONOMER_4531 or MetaCyc_GHSL_1385_MONOMER_4532 or MetaCyc_GHSL_1385_MONOMER_4533 or MetaCyc_GHSL_1385_MONOMER_4534 or MetaCyc_GHSL_1385_MONOMER_4535 or MetaCyc_GHSL_1385_MONOMER_4536 or MetaCyc_GHSL_1385_MONOMER_4537 or MetaCyc_GHSL_1385_MONOMER_4538 or MetaCyc_GHSL_1385_MONOMER_4539 or MetaCyc_GHSL_1385_MONOMER_4540 or MetaCyc_GHSL_1385_MONOMER_4541 or MetaCyc_GHSL_1385_MONOMER_4542 or MetaCyc_GHSL_1385_MONOMER_4543 or MetaCyc_GHSL_1385_MONOMER_4544 or MetaCyc_GHSL_1385_MONOMER_4545 or MetaCyc_GHSL_1385_MONOMER_4546 or MetaCyc_GHSL_1385_MONOMER_4547 or MetaCyc_GHSL_1385_MONOMER_4548 or MetaCyc_GHSL_1385_MONOMER_4549 or MetaCyc_GHSL_1385_MONOMER_4550 or MetaCyc_GHSL_1385_MONOMER_4551 or MetaCyc_GHSL_1385_MONOMER_4552 or MetaCyc_GHSL_1385_MONOMER_4553 or MetaCyc_GHSL_1385_MONOMER_4554 or MetaCyc_GHSL_1385_MONOMER_4555 or MetaCyc_GHSL_1385_MONOMER_4556 or MetaCyc_GHSL_1385_MONOMER_4557 or MetaCyc_GHSL_1385_MONOMER_4558 or MetaCyc_GHSL_1385_MONOMER_4559 or MetaCyc_GHSL_1385_MONOMER_4560 or MetaCyc_GHSL_1385_MONOMER_4561 or MetaCyc_GHSL_1385_MONOMER_4562 or MetaCyc_GHSL_1385_MONOMER_4563 or MetaCyc_GHSL_1385_MONOMER_4564 or MetaCyc_GHSL_1385_MONOMER_4565 or MetaCyc_GHSL_1385_MONOMER_4566 or MetaCyc_GHSL_1385_MONOMER_4567 or MetaCyc_GHSL_1385_MONOMER_4568 or MetaCyc_GHSL_1385_MONOMER_4569 or MetaCyc_GHSL_1385_MONOMER_4570 or MetaCyc_GHSL_1385_MONOMER_4571 or MetaCyc_GHSL_1385_MONOMER_4572 or MetaCyc_GHSL_1385_MONOMER_4573 or MetaCyc_GHSL_1385_MONOMER_4574 or MetaCyc_GHSL_1385_MONOMER_4575 or MetaCyc_GHSL_1385_MONOMER_4576 or MetaCyc_GHSL_1385_MONOMER_4577 or MetaCyc_GHSL_1385_MONOMER_4578 or MetaCyc_GHSL_1385_MONOMER_4579 or MetaCyc_GHSL_1385_MONOMER_4580 or MetaCyc_GHSL_1385_MONOMER_4581 or MetaCyc_GHSL_1385_MONOMER_4582 or MetaCyc_GHSL_1385_MONOMER_4583 or MetaCyc_GHSL_1385_MONOMER_4584 or MetaCyc_GHSL_1385_MONOMER_4585 or MetaCyc_GHSL_1385_MONOMER_4586 or MetaCyc_GHSL_1385_MONOMER_4587 or MetaCyc_GHSL_1385_MONOMER_4588 or MetaCyc_GHSL_1385_MONOMER_4589 or MetaCyc_GHSL_1385_MONOMER_4590 or MetaCyc_GHSL_1385_MONOMER_4591 or MetaCyc_GHSL_1385_MONOMER_4592 or MetaCyc_GHSL_1385_MONOMER_4593 or MetaCyc_GHSL_1385_MONOMER_4594 or MetaCyc_GHSL_1385_MONOMER_4595 or MetaCyc_GHSL_1385_MONOMER_4596 or MetaCyc_GHSL_1385_MONOMER_4597 or MetaCyc_GHSL_1385_MONOMER_4598 or MetaCyc_GHSL_1385_MONOMER_4599 or MetaCyc_GHSL_1385_MONOMER_4600 or MetaCyc_GHSL_1385_MONOMER_4601 or MetaCyc_GHSL_1385_MONOMER_4602 or MetaCyc_GHSL_1385_MONOMER_4603 or MetaCyc_GHSL_1385_MONOMER_4604 or MetaCyc_GHSL_1385_MONOMER_4605 or MetaCyc_GHSL_1385_MONOMER_4606 or MetaCyc_GHSL_1385_MONOMER_4607 or MetaCyc_GHSL_1385_MONOMER_4608 or MetaCyc_GHSL_1385_MONOMER_4609 or MetaCyc_GHSL_1385_MONOMER_4610 or MetaCyc_GHSL_1385_MONOMER_4611 or MetaCyc_GHSL_1385_MONOMER_4612 or MetaCyc_GHSL_1385_MONOMER_4613 or MetaCyc_GHSL_1385_MONOMER_4614 or MetaCyc_GHSL_1385_MONOMER_4615 or MetaCyc_GHSL_1385_MONOMER_4616 or MetaCyc_GHSL_1385_MONOMER_4617 or MetaCyc_GHSL_1385_MONOMER_4618 or MetaCyc_GHSL_1385_MONOMER_4619 or MetaCyc_GHSL_1385_MONOMER_4620 or MetaCyc_GHSL_1385_MONOMER_4621 or MetaCyc_GHSL_1385_MONOMER_4622 or MetaCyc_GHSL_1385_MONOMER_4623 or MetaCyc_GHSL_1385_MONOMER_4624 or MetaCyc_GHSL_1385_MONOMER_4625 or MetaCyc_GHSL_1385_MONOMER_4626 or MetaCyc_GHSL_1385_MONOMER_4627 or MetaCyc_GHSL_1385_MONOMER_4628 or MetaCyc_GHSL_1385_MONOMER_4629 or MetaCyc_GHSL_1385_MONOMER_4630 or MetaCyc_GHSL_1385_MONOMER_4631 or MetaCyc_GHSL_1385_MONOMER_4632 or MetaCyc_GHSL_1385_MONOMER_4633 or MetaCyc_GHSL_1385_MONOMER_4634 or MetaCyc_GHSL_1385_MONOMER_4635 or MetaCyc_GHSL_1385_MONOMER_4636 or MetaCyc_GHSL_1385_MONOMER_4637 or MetaCyc_GHSL_1385_MONOMER_4638 or MetaCyc_GHSL_1385_MONOMER_4639 or MetaCyc_GHSL_1385_MONOMER_4640 or MetaCyc_GHSL_1385_MONOMER_4641 or MetaCyc_GHSL_1385_MONOMER_4642 or MetaCyc_GHSL_1385_MONOMER_4643 or MetaCyc_GHSL_1385_MONOMER_4644 or MetaCyc_GHSL_1385_MONOMER_4645 or MetaCyc_GHSL_1385_MONOMER_4646 or MetaCyc_GHSL_1385_MONOMER_4647 or MetaCyc_GHSL_1385_MONOMER_4648 or MetaCyc_GHSL_1385_MONOMER_4649 or MetaCyc_GHSL_1385_MONOMER_4650 or MetaCyc_GHSL_1385_MONOMER_4651 or MetaCyc_GHSL_1385_MONOMER_4652 or MetaCyc_GHSL_1385_MONOMER_4653 or MetaCyc_GHSL_1385_MONOMER_4654 or MetaCyc_GHSL_1385_MONOMER_4655 or MetaCyc_GHSL_1385_MONOMER_4656 or MetaCyc_GHSL_1385_MONOMER_4657 or MetaCyc_GHSL_1385_MONOMER_4658 or MetaCyc_GHSL_1385_MONOMER_4659 or MetaCyc_GHSL_1385_MONOMER_4660 or MetaCyc_GHSL_1385_MONOMER_4661 or MetaCyc_GHSL_1385_MONOMER_4662 or MetaCyc_GHSL_1385_MONOMER_4663 or MetaCyc_GHSL_1385_MONOMER_4664 or MetaCyc_GHSL_1385_MONOMER_4665 or MetaCyc_GHSL_1385_MONOMER_4666 or MetaCyc_GHSL_1385_MONOMER_4667 or MetaCyc_GHSL_1385_MONOMER_4668 or MetaCyc_GHSL_1385_MONOMER_4669 or MetaCyc_GHSL_1385_MONOMER_4670 or MetaCyc_GHSL_1385_MONOMER_4671 or MetaCyc_GHSL_1385_MONOMER_4672 or MetaCyc_GHSL_1385_MONOMER_4673 or MetaCyc_GHSL_1385_MONOMER_4674 or MetaCyc_GHSL_1385_MONOMER_4675 or MetaCyc_GHSL_1385_MONOMER_4676 or MetaCyc_GHSL_1385_MONOMER_4677 or MetaCyc_GHSL_1385_MONOMER_4678 or MetaCyc_GHSL_1385_MONOMER_4679 or MetaCyc_GHSL_1385_MONOMER_4680 or MetaCyc_GHSL_1385_MONOMER_4681 or MetaCyc_GHSL_1385_MONOMER_4682 or MetaCyc_GHSL_1385_MONOMER_4683 or MetaCyc_GHSL_1385_MONOMER_4684 or MetaCyc_GHSL_1385_MONOMER_4685 or MetaCyc_GHSL_1385_MONOMER_4686 or MetaCyc_GHSL_1385_MONOMER_4687 or MetaCyc_GHSL_1385_MONOMER_4688 or MetaCyc_GHSL_1385_MONOMER_4689 or MetaCyc_GHSL_1385_MONOMER_4690 or MetaCyc_GHSL_1385_MONOMER_4691 or MetaCyc_GHSL_1385_MONOMER_4692 or MetaCyc_GHSL_1385_MONOMER_4693 or MetaCyc_GHSL_1385_MONOMER_4694 or MetaCyc_GHSL_1385_MONOMER_4695 or MetaCyc_GHSL_1385_MONOMER_4696 or MetaCyc_GHSL_1385_MONOMER_4697 or MetaCyc_GHSL_1385_MONOMER_4698 or MetaCyc_GHSL_1385_MONOMER_4699 or MetaCyc_GHSL_1385_MONOMER_4700 or MetaCyc_GHSL_1385_MONOMER_4701 or MetaCyc_GHSL_1385_MONOMER_4702 or MetaCyc_GHSL_1385_MONOMER_4703 or MetaCyc_GHSL_1385_MONOMER_4704 or MetaCyc_GHSL_1385_MONOMER_4705 or MetaCyc_GHSL_1385_MONOMER_4706 or MetaCyc_GHSL_1385_MONOMER_4707 or MetaCyc_GHSL_1385_MONOMER_4708 or MetaCyc_GHSL_1385_MONOMER_4709 or MetaCyc_GHSL_1385_MONOMER_4710 or MetaCyc_GHSL_1385_MONOMER_4711 or MetaCyc_GHSL_1385_MONOMER_4712 or MetaCyc_GHSL_1385_MONOMER_4713 or MetaCyc_GHSL_1385_MONOMER_4714 or MetaCyc_GHSL_1385_MONOMER_4715 or MetaCyc_GHSL_1385_MONOMER_4716 or MetaCyc_GHSL_1385_MONOMER_4717 or MetaCyc_GHSL_1385_MONOMER_4718 or MetaCyc_GHSL_1385_MONOMER_4719 or MetaCyc_GHSL_1385_MONOMER_4720 or MetaCyc_GHSL_1385_MONOMER_4721 or MetaCyc_GHSL_1385_MONOMER_4722 or MetaCyc_GHSL_1385_MONOMER_4723 or MetaCyc_GHSL_1385_MONOMER_4724 or MetaCyc_GHSL_1385_MONOMER_4725 or MetaCyc_GHSL_1385_MONOMER_4726 or MetaCyc_GHSL_1385_MONOMER_4727 or MetaCyc_GHSL_1385_MONOMER_4728 or MetaCyc_GHSL_1385_MONOMER_4729 or MetaCyc_GHSL_1385_MONOMER_4730 or MetaCyc_GHSL_1385_MONOMER_4731 or MetaCyc_GHSL_1385_MONOMER_4732 or MetaCyc_GHSL_1385_MONOMER_4733 or MetaCyc_GHSL_1385_MONOMER_4734 or MetaCyc_GHSL_1385_MONOMER_4735 or MetaCyc_GHSL_1385_MONOMER_4736 or MetaCyc_GHSL_1385_MONOMER_4737 or MetaCyc_GHSL_1385_MONOMER_4738 or MetaCyc_GHSL_1385_MONOMER_4739 or MetaCyc_GHSL_1385_MONOMER_4740 or MetaCyc_GHSL_1385_MONOMER_4741 or MetaCyc_GHSL_1385_MONOMER_4742 or MetaCyc_GHSL_1385_MONOMER_4743 or MetaCyc_GHSL_1385_MONOMER_4744 or MetaCyc_GHSL_1385_MONOMER_4745 or MetaCyc_GHSL_1385_MONOMER_4746 or MetaCyc_GHSL_1385_MONOMER_4747 or MetaCyc_GHSL_1385_MONOMER_4748 or MetaCyc_GHSL_1385_MONOMER_4749 or MetaCyc_GHSL_1385_MONOMER_4750 or MetaCyc_GHSL_1385_MONOMER_4751 or MetaCyc_GHSL_1385_MONOMER_4752 or MetaCyc_GHSL_1385_MONOMER_4753 or MetaCyc_GHSL_1385_MONOMER_4754 or MetaCyc_GHSL_1385_MONOMER_4755 or MetaCyc_GHSL_1385_MONOMER_4756 or MetaCyc_GHSL_1385_MONOMER_4757 or MetaCyc_GHSL_1385_MONOMER_4758 or MetaCyc_GHSL_1385_MONOMER_4759 or MetaCyc_GHSL_1385_MONOMER_4760 or MetaCyc_GHSL_1385_MONOMER_4761 or MetaCyc_GHSL_1385_MONOMER_4762 or MetaCyc_GHSL_1385_MONOMER_4763 or MetaCyc_GHSL_1385_MONOMER_4764 or MetaCyc_GHSL_1385_MONOMER_4765 or MetaCyc_GHSL_1385_MONOMER_4766 or MetaCyc_GHSL_1385_MONOMER_4767 or MetaCyc_GHSL_1385_MONOMER_4768 or MetaCyc_GHSL_1385_MONOMER_4769 or MetaCyc_GHSL_1385_MONOMER_4770 or MetaCyc_GHSL_1385_MONOMER_4771 or MetaCyc_GHSL_1385_MONOMER_4772 or MetaCyc_GHSL_1385_MONOMER_4773 or MetaCyc_GHSL_1385_MONOMER_4774 or MetaCyc_GHSL_1385_MONOMER_4775 or MetaCyc_GHSL_1385_MONOMER_4776 or MetaCyc_GHSL_1385_MONOMER_4777 or MetaCyc_GHSL_1385_MONOMER_4778 or MetaCyc_GHSL_1385_MONOMER_4779 or MetaCyc_GHSL_1385_MONOMER_4780 or MetaCyc_GHSL_1385_MONOMER_4781 or MetaCyc_GHSL_1385_MONOMER_4782 or MetaCyc_GHSL_1385_MONOMER_4783 or MetaCyc_GHSL_1385_MONOMER_4784 or MetaCyc_GHSL_1385_MONOMER_4785 or MetaCyc_GHSL_1385_MONOMER_4786 or MetaCyc_GHSL_1385_MONOMER_4787 or MetaCyc_GHSL_1385_MONOMER_4788 or MetaCyc_GHSL_1385_MONOMER_4789 or MetaCyc_GHSL_1385_MONOMER_4790 or MetaCyc_GHSL_1385_MONOMER_4791 or MetaCyc_GHSL_1385_MONOMER_4792 or MetaCyc_GHSL_1385_MONOMER_4793 or MetaCyc_GHSL_1385_MONOMER_4794 or MetaCyc_GHSL_1385_MONOMER_4795 or MetaCyc_GHSL_1385_MONOMER_4796 or MetaCyc_GHSL_1385_MONOMER_4797 or MetaCyc_GHSL_1385_MONOMER_4798 or MetaCyc_GHSL_1385_MONOMER_4799 or MetaCyc_GHSL_1385_MONOMER_4800 or MetaCyc_GHSL_1385_MONOMER_4801 or MetaCyc_GHSL_1385_MONOMER_4802 or MetaCyc_GHSL_1385_MONOMER_4803 or MetaCyc_GHSL_1385_MONOMER_4804 or MetaCyc_GHSL_1385_MONOMER_4805 or MetaCyc_GHSL_1385_MONOMER_4806 or MetaCyc_GHSL_1385_MONOMER_4807 or MetaCyc_GHSL_1385_MONOMER_4808 or MetaCyc_GHSL_1385_MONOMER_4809 or MetaCyc_GHSL_1385_MONOMER_4810 or MetaCyc_GHSL_1385_MONOMER_4811 or MetaCyc_GHSL_1385_MONOMER_4812 or MetaCyc_GHSL_1385_MONOMER_4813 or MetaCyc_GHSL_1385_MONOMER_4814 or MetaCyc_GHSL_1385_MONOMER_4815 or MetaCyc_GHSL_1385_MONOMER_4816 or MetaCyc_GHSL_1385_MONOMER_4817 or MetaCyc_GHSL_1385_MONOMER_4818